One subsystem of Synechocystis sp. PCC 6803 (krotlkpt/syn6803), a genome-scale metabolic model of Synechocystis sp. PCC 6803: 17 reactions and 57 genes.
The model file names no subsystems; reactions are grouped by the subsystem or pathway that their identifiers have in BiGG, VMH, KEGG or MetaCyc, so a group may be only a fragment of its pathway.

1. O2 transport via diffusion (periplasm)
   Oxygen [periplasm] <=> Oxygen [cytosol]

2. Ammonia reversible transport (periplasm)
   NH4+ [periplasm] => NH4+ [cytosol]
   Genes: sll0108 or sll1017 or sll0537

3. Sulfate transport via ABC system (periplasm), EC 3.6.3.25
   ATP [cytosol] + H2O [cytosol] + Sulfate [periplasm] + 2 H+ [periplasm] => ADP [cytosol] + Orthophosphate [cytosol] + Sulfate [cytosol] + 3 H+ [cytosol]
   Genes: slr1452 and slr1453 and slr1454 and slr1455

4. Sulfate transport in via proton symport (periplasm to cytoplasm)
   Sulfate [periplasm] + 2 H+ [periplasm] => Sulfate [cytosol] + 2 H+ [cytosol]
   Genes: slr0096

5. Phosphate transport via ABC system (uptake, periplasm), EC 3.6.3.27
   ATP [cytosol] + H2O [cytosol] + Orthophosphate [periplasm] + 2 H+ [periplasm] => ADP [cytosol] + 2 Orthophosphate [cytosol] + 3 H+ [cytosol]
   Genes: (sll0540 and sll0679 and sll0680 and sll0681 and sll0682 and sll0683 and sll0684) or (slr1247 and slr1248 and slr1249 and slr1250)

6. Manganese Mn2 transport via ABC system periplasm, EC 3.6.3.35
   Manganese [periplasm] + ATP [cytosol] + H2O [cytosol] => Manganese [cytosol] + ADP [cytosol] + Orthophosphate [cytosol] + H+ [cytosol]
   Genes: sll1598 and sll1599 and sll1600

7. Potassium ABC transporter (periplasm), EC 3.6.3.12
   Potassium [periplasm] + ATP [cytosol] + H2O [cytosol] => Potassium [cytosol] + ADP [cytosol] + Orthophosphate [cytosol] + H+ [cytosol]
   Genes: slr1728 and slr1729 and slr1730 and slr1731

8. Zinc (Zn+2) transport via ABC system (periplasm), EC 3.6.3.-
   Zinc [periplasm] + ATP [cytosol] + H2O [cytosol] => Zinc [cytosol] + ADP [cytosol] + Orthophosphate [cytosol] + H+ [cytosol]
   Genes: (slr2043 and slr2044 and slr2045) or slr0798

9. Nickel transport via ABC system (uptake, periplasm), EC 3.6.3.24
   Nickel [periplasm] + ATP [cytosol] + H2O [cytosol] => Nickel [cytosol] + ADP [cytosol] + Orthophosphate [cytosol] + H+ [cytosol]
   Genes: sll0383 and sll0384 and sll0385 and slr1978 and sll1623 and slr0354

10. Cobalt II transport via ABC system periplasm I
   Cobalt ion [periplasm] + ATP [cytosol] + H2O [cytosol] => Cobalt ion [cytosol] + ADP [cytosol] + Orthophosphate [cytosol] + H+ [cytosol]
   Genes: (sll0383 and sll0384 and sll0385 and slr1978 and sll1623 and slr0354) or slr0797

11. Magnesium (+2) transport in via diffusion
   Magnesium [periplasm] => Magnesium [cytosol]
   Genes: sll0507 or sll0671

12. Magnesium (Mg+2) ABC transporter (ubtake, periplasm), EC 3.6.3.2
   Magnesium [periplasm] + ATP [cytosol] + H2O [cytosol] => Magnesium [cytosol] + ADP [cytosol] + Orthophosphate [cytosol] + H+ [cytosol]
   Genes: slr0014 and slr1216

13. Calcium (Ca+2) transport out via proton antiport (periplasm)
   H+ [cytosol] + Calcium [periplasm] <=> H+ [periplasm] + Calcium [cytosol]
   Genes: slr1336

14. Sodium transport out via proton antiport (cytoplasm to periplasm)
   H+ [cytosol] + Sodium [periplasm] <=> H+ [periplasm] + Sodium [cytosol]
   Genes: sll0273 or sll0556 or sll0689 or slr0415 or slr1595 or slr1727

15. Molybdate transport via ABC system (periplasm), EC 3.6.3.29
   Molybdate [periplasm] + ATP [cytosol] + H2O [cytosol] + 2 H+ [periplasm] => Molybdate [cytosol] + ADP [cytosol] + Orthophosphate [cytosol] + 3 H+ [cytosol]
   Genes: sll0738 and sll0739

16. Iron (III) transport via ABC system (periplasm to cytoplasm), EC 3.6.3.30
   Fe3+ [periplasm] + ATP [cytosol] + H2O [cytosol] => Fe3+ [cytosol] + ADP [cytosol] + Orthophosphate [cytosol] + H+ [cytosol]
   Genes: (sll0237 and sll0238 and sll0240) or (slr1295 and slr0513 and slr0327 and sll1878)

17. Cobalt transport in via permease (no H+)
   Cobalt ion [periplasm] => Cobalt ion [cytosol]
   Genes: sll0507 or sll0671

Subsystem: Inorganic Ion Transport and Metabolism